metaCyc (sthiele/pyasp): oleoresin monoterpene volatiles biosynthesis
Organism: an organism or community that the file does not name
4 reactions.
The model file names no subsystems; reactions are grouped by the subsystem or pathway that their identifiers have in BiGG, VMH, KEGG or MetaCyc, so a group may be only a fragment of its pathway.

1. geranyl-diphosphate diphosphate-lyase (cyclizing; tricyclene-forming)
   geranyl diphosphate: C10H17O7P2 <-> tricyclene: C10H16 + diphosphate: HO7P2  (CCO-CYTOSOL)

2. (-)-camphene synthase
   geranyl diphosphate: C10H17O7P2 <-> (-)-camphene: C10H16 + diphosphate: HO7P2  (CCO-CYTOSOL)

3. (-)-(4S)-beta-phellandrene synthase
   geranyl diphosphate: C10H17O7P2 <-> (4S)-beta-phellandrene: C10H16 + diphosphate: HO7P2  (CCO-CYTOSOL)

4. (+)-3-carene
   geranyl diphosphate: C10H17O7P2 <-> (+)-3-carene: C10H16 + diphosphate: HO7P2  (CCO-CYTOSOL)